One subsystem of Model Exported from COBRA Toolbox (sysbiolux/ISB705MetabolicNetworkModeling), a genome-scale metabolic model of Arabidopsis thaliana: 3 reactions and 3 genes.

- 4-Fluorocyclohexadiene-cis,cis-1,2-diol + NAD+ => 4-Fluorocatechol + H+_c + NADH in the unknownCompartment3. isoflavone reductase, putative (EC 1.3.1.-), encoded by AT1G75280 or PRR2 [AT4G13660].
- 5-Fluoromuconolactone + H2O_c => 2-Maleylacetate + Hydrofluoric acid in the unknownCompartment3. dienelactone hydrolase family protein (EC 3.1.1.45), encoded by AT2G32520.
- 4-Fluoromuconolactone + H2O_c => 2-Maleylacetate + Hydrofluoric acid in the unknownCompartment3. dienelactone hydrolase family protein (EC 3.1.1.45), encoded by AT2G32520.

Subsystem: Fluorobenzoate degradation